Cysteine and methionine metabolism in Prevotella amnii DSM 23384 = JCM 14753
Subsystem of 1122979.3 (emmamglass/bacterialvaginosis_interactions), a genome-scale metabolic model of Prevotella amnii DSM 23384 = JCM 14753. It holds 17 reactions and 25 genes.
The model file names no subsystems; reactions are grouped by the subsystem or pathway that their identifiers have in BiGG, VMH, KEGG or MetaCyc, so a group may be only a fragment of its pathway.
Identifiers like pit:PIN17_A0842 are KEGG genes, often of other species, which seem to stand in for this genome's matching genes.

1. L-Cystine L-Cysteine-Lyase (Deaminating), EC 4.4.1.1, 4.4.1.8
   L-Cystine + H2O <=> Thiocysteine + NH3 + Pyruvate  (cytosol)
   Genes: pit:PIN17_A0842

2. Beta-cystathionase, EC 4.4.1.8
   (2R)-2-azaniumyl-4-{[(2R)-2-azaniumyl-2-carboxylatoethyl]sulfanyl}butanoate + H2O => NH3 + Pyruvate + Homocysteine  (cytosol)
   Genes: pit:PIN17_A0842

3. 5-Methyltetrahydrofolate:L-homocysteine S-methyltransferase, EC 2.1.1.13
   5-Methyltetrahydrofolate + Homocysteine <=> L-Methionine + Tetrahydrofolate  (cytosol)
   Genes: daa:AKL17_2636

4. Methionine Adenosyltransferase, EC 2.5.1.6
   H2O + ATP + L-Methionine => Phosphate + PPi + S-Adenosyl-L-methionine + H+  (cytosol)
   Genes: pje:CRM71_07735

5. DNA (cytosine-5-)-methyltransferase, EC 2.1.1.37
   DNA cytosine + S-Adenosyl-L-methionine <=> S-Adenosyl-homocysteine + DNA 5-methylcytosine + H+  (cytosol)
   Genes: mani:DP067_03585 or gle:CJD39_08640 or kan:IMCC3317_00230 or ank:AnaeK_3948 or bbd:Belba_2688 or flm:MY04_0657 or aarg:Aargi30884_20100 or fpy:FPG101_03045

6. S-Adenosyl-L-homocysteine homocysteinylribohydrolase, EC 3.2.2.9
   H2O + S-Adenosyl-homocysteine <=> S-Ribosylhomocysteine + Adenine  (cytosol)
   Genes: pfus:ADJ77_07765

7. 5'-methylthioadenosine nucleosidase, EC 3.2.2.16, 3.2.2.9
   5-Methylthioadenosine + H2O <=> 5-Methylthio-D-ribose + Adenine  (cytosol)
   Genes: pfus:ADJ77_07765

8. S-(5-deoxy-D-ribos-5-yl)-L-homocysteine homocysteine-lyase[(4S)-4,5-dihydroxypentan-2,3-dione-forming], EC 4.4.1.21
   S-Ribosylhomocysteine => N-(3-Oxododecanoyl)homoserine lactone + Homocysteine  (cytosol)
   Genes: pmz:HMPREF0659_A7345

9. 2-keto-4-methylthiobutyrate transamination, EC 2.6.1.5, 2.6.1.57
   4-methylthio 2-oxobutyrate + L-Glutamate <=> 2-Oxoglutarate + L-Methionine  (cytosol)
   Genes: mdv:C5Q96_00430

10. L-Cysteate:2-oxoglutarate aminotransferase, EC 2.6.1.1
   L-Cysteate + 2-Oxoglutarate <=> 3-Sulfopyruvate + L-Glutamate  (cytosol)
   Genes: pmz:HMPREF0659_A5403 or pfus:ADJ77_09185

11. 3-Sulfino-L-Alanine:2-Oxoglutarate Aminotransferase, EC 2.6.1.1
   3-Sulfinoalanine + 2-Oxoglutarate <=> 3-Sulfinopyruvate + L-Glutamate  (cytosol)
   Genes: pmz:HMPREF0659_A5403 or pfus:ADJ77_09185

12. CGT, EC 2.6.1.1, 2.6.1.3
   Mercaptopyruvate + L-Glutamate <=> 2-Oxoglutarate + L-Cysteine  (cytosol)
   Genes: pmz:HMPREF0659_A5403 or pfus:ADJ77_09185

13. L-Cysteine Hydrogen-Sulfide-Lyase (Deaminating; Pyruvate-Forming), EC 4.1.99.1, 4.4.1.1, 4.4.1.28
   H2O + L-Cysteine => NH3 + Pyruvate + H+ + H2S  (cytosol)
   Genes: mvu:Metvu_0638 or pit:PIN17_A0842

14. Cysteine Synthase, EC 2.5.1.47, 2.5.1.65
   H2S + O-Acetyl-L-serine => Acetate + L-Cysteine  (cytosol)
   Genes: pfla:Pflav_073950 or pmz:HMPREF0659_A6111

15. (R)-2-hydroxyacid:NAD+ oxidoreductase, EC 1.1.1.272, 1.1.1.337
   (2R)-3-Sulfolactate + NAD <=> NADH + H+ + 3-Sulfopyruvate  (cytosol)
   Genes: poc:NCTC13071_00263

16. Serine Acetyltransferase, EC 2.3.1.30
   Acetyl-CoA + L-Serine <=> CoA + O-Acetyl-L-serine  (cytosol)
   Genes: pje:CRM71_10805 or bra:BRADO2093 or mpl:Mpal_1220 or mum:FCL38_28275

17. L-Serine hydro-lyase (deaminating), EC 4.3.1.17
   L-Serine <=> Dehydroalanine + H2O  (cytosol)
   Genes: pdn:HMPREF9137_1128

Genes: pje:CRM71_07735, mani:DP067_03585, gle:CJD39_08640, kan:IMCC3317_00230, ank:AnaeK_3948, bbd:Belba_2688, flm:MY04_0657, aarg:Aargi30884_20100, fpy:FPG101_03045, pfla:Pflav_073950, pmz:HMPREF0659_A6111, mvu:Metvu_0638, pit:PIN17_A0842, pmz:HMPREF0659_A5403, pfus:ADJ77_09185, pmz:HMPREF0659_A7345, pfus:ADJ77_07765, pje:CRM71_10805, bra:BRADO2093, mpl:Mpal_1220, mum:FCL38_28275, daa:AKL17_2636, pdn:HMPREF9137_1128, mdv:C5Q96_00430, poc:NCTC13071_00263